Nucleotides and nucleic acids in an organism or community that the file does not name
Subsystem of 947 (emmaatlls/git_repository_emma), a genome-scale metabolic model of an organism or community that the file does not name. It holds 3 reactions and 4 genes.
The model file names no subsystems; reactions are grouped by the subsystem or pathway that their identifiers have in BiGG, VMH, KEGG or MetaCyc, so a group may be only a fragment of its pathway.

- Guanosine 3 phosphate + H2O <-> Guanosine + Phosphate in the cytosol. 3  nucleotidase  guanosine 3  phosphate (EC 3.1.3.6), no gene assigned.
- ATP + N2-Formyl-N1-(5-phospho-D-ribosyl)glycinamide + L-Glutamine + H2O -> ADP + 2-(Formamido)-N1-(5-phospho-D-ribosyl)acetamidine + L-Glutamate + 2 H+ + Phosphate in the cytosol. Phosphoribosylformylglycinamidine synthase (EC 6.3.5.3), encoded by (BCAAOG_02176 and BCAAOG_03473) or (BCAAOG_02176 and BCAAOG_02177 and BCAAOG_03473).
- 2 H2O + O2 + Urate -> Allantoin + CO2 + Hydrogen peroxide in the cytosol. Uricase (EC 1.7.3.3), encoded by BCAAOG_03140.

Genes: BCAAOG_02176, BCAAOG_03473, BCAAOG_02177, BCAAOG_03140